Organism: Saccharomyces cerevisiae S288C
Source: YMDB

## Reactions of these enzymes among the pathway's metabolites
1. PA(16:0/16:0) + hydron + Cytidine triphosphate => Pyrophosphate + CDP-DG(16:0/16:0); enzyme: Phosphatidate cytidylyltransferase (CDS1), Phosphatidate cytidylyltransferase, mitochondrial (TAM41)
2. CDP-DG(16:0/16:0) + Glycerol 3-phosphate => PGP(16:0/16:0) + hydron + Cytidine monophosphate; enzyme: CDP-diacylglycerol--glycerol-3-phosphate 3-phosphatidyltransferase (PGS1)
3. PGP(16:0/16:0) + water => phosphate + PG(16:0/16:0); enzyme: Phosphatidylglycerophosphatase GEP4, mitochondrial (GEP4)
4. PG(16:0/16:0) + CDP-DG(16:1(9Z)/18:0) => Cytidine monophosphate + Hydrogen Ion + CL(16:0/16:0/16:1(9Z)/18:0); enzyme: Cardiolipin synthase (CRD1)
5. CL(16:0/16:0/16:1(9Z)/18:0) => 1-MLCL(0:0/16:0/16:0/16:0); enzyme: Cld1p (N1P9W4)
6. 2-MLCL(16:0/16:0/16:0/0:0) => CL(16:0/16:0/16:1(9Z)/18:0); enzyme: Taz1p (N1NWI7)

## Proteins
Probable 1-acyl-sn-glycerol-3-phosphate acyltransferase (SLC1, YDL052C, P33333); Glycerol-3-phosphate O-acyltransferase 1 (GPT1, YBL011W, P32784); Glycerol-3-phosphate O-acyltransferase 2 (GPT2, YKR067W, P36148); Lysophospholipid acyltransferase (ALE1, YOR175C, Q08548); CDP-diacylglycerol--glycerol-3-phosphate 3-phosphatidyltransferase (PGS1, YCL004W, P25578); Phosphatidate cytidylyltransferase (CDS1, YBR029C, P38221); Cardiolipin synthase (CRD1, YDL142C, Q07560); Lipase 5 (TGL5, YOR081C, Q12043); Lipase 4 (TGL4, YKR089C, P36165); Phosphatidylglycerophosphatase GEP4, mitochondrial (GEP4, YHR100C, P38812); Taz1p (N1NWI7); Cld1p (N1P9W4); Mitochondrial distribution and morphology protein 35 (MDM35, YKL053C-A, O60200); Mitochondrial distribution and morphology protein 10 (MDM10, YAL010C, P18409); Maintenance of mitochondrial morphology protein 1 (MMM1, YLL006W, P41800); Mitochondrial distribution and morphology protein 34 (MDM34, YGL219C, P53083); Phosphatidate cytidylyltransferase, mitochondrial (TAM41, YGR046W, P53230); Protein UPS1, mitochondrial (UPS1, YLR193C, Q05776); Lysophosphatidic acid:oleoyl-CoA acyltransferase 1 (LOA1, YPR139C, Q06508); Mitochondrial distribution and morphology protein 12 (MDM12, YOL009C, Q92328)

## Metabolites
Coenzyme A; Glycerol 3-phosphate; Pyrophosphate; LPA(16:0/0:0); Cytidine triphosphate; Palmityl-CoA; Dihydroxyacetone phosphate; Cytidine monophosphate; NADPH; NADP; hexadec-2-enoyl-CoA; palmitoyl-CoA; hydron; water; phosphate; PA(16:0/16:0); PA(16:0/16:1(9Z)); CL(16:0/16:0/16:1(9Z)/18:0); 1-MLCL(0:0/16:0/16:0/16:0); 2-MLCL(16:0/16:0/16:0/0:0); CDP-DG(16:0/16:0); CDP-DG(16:1(9Z)/18:0); PGP(16:0/16:0); PG(16:0/16:0); Glycerone phosphate

Pathway: Cardiolipin Biosynthesis CL(16:0/16:0/16:1(9Z)/18:0) (PW012426)